# Phosphatidylethanolamine Biosynthesis PE(PGE1/22:0) (SMP0127651, PW129270)

Organism: Homo sapiens
Category: Metabolite Pathway / Metabolic

## Summary
Phosphatidylethanolamines (PE) are a class of phospholipids that incorporate a phosphoric acid headgroup into a diacylglycerol backbone. They are the second most abundant phospholipid in eukaryotic cell membranes, and contrary to phosphatidylcholine, it is concentrated with phosphatidylserine in the cell membrane's inner leaflet. In Homo sapiens, there exist two phosphatidylethanolamine biosynthesis pathways. In the visualization, all enzymes that are dark green in colour are membrane-localized. The first pathway synthesizes phosphatidylethanolamine from ethanolamine via the Kennedy pathway. First, the cytosol-localized enzyme choline/ethanolamine kinase catalyzes the conversion of choline into phosphocholine. Second, choline-phosphate cytidylyltransferase, localized to the endoplasmic reticulum membrane, catalyzes the conversion of phosphocholine to CDP-choline. Last, choline/ethanolaminephosphotransferase catalyzes phosphatidylcholine biosynthesis from CDP-choline. It requires either magnesium or manganese ions as cofactors. Phosphatidylethanolamine is also synthesized from phosphatidylserine at the mitochondrial inner membrane by phosphatidylserine decarboxylase. Phosphatidylserine, itself, is synthesized using a base-exchange reaction with phosphatidylcholine. This reaction is catalyzed by phosphatidylserine synthase which is located in the endoplasmic reticulum membrane.

## Proteins
Choline/ethanolamine kinase (CHKB, Q9Y259); Ethanolamine-phosphate cytidylyltransferase (PCYT2, Q99447); PhosphatidylSerine SYnthase; Choline/EthanolaminePhosphoTransferase

## Genes in the diagram
CHKA, PTDSS1, PISD, CEPT1

## Metabolites
Adenosine diphosphate; Adenosine triphosphate; Carbon dioxide; CDP-ethanolamine; Choline; Cytidine monophosphate; Cytidine triphosphate; Ethanolamine; Hydrogen Ion; L-Serine; O-Phosphoethanolamine; Phosphatidylcholine; Pyrophosphate

## Reactions among these elements
1. Ethanolamine + Adenosine triphosphate => O-Phosphoethanolamine + Adenosine diphosphate + Hydrogen Ion; catalysed by Choline/ethanolamine kinase (CHKA)
2. Cytidine triphosphate + O-Phosphoethanolamine => Pyrophosphate + CDP-ethanolamine; catalysed by Ethanolamine-phosphate cytidylyltransferase (PCYT2)

## References
PMID 22791820, PMID 10893425, PMID 19915674, PMID 1618328, PMID 16554811, PMID 15489334, PMID 9083101, PMID 14702039